indole-3-acetate biosynthesis II in an organism or community that the file does not name
Subsystem of bin1 (pavan-kumar-s/community_modelling), a genome-scale metabolic model of an organism or community that the file does not name. It holds 3 reactions and 2 genes.

1. L-Tryptophan:2-oxoglutarate aminotransferase, EC 2.6.1.27
   2-Oxoglutarate + L-Tryptophan <=> L-Glutamate + Indolepyruvate  (cytosol)
   Genes: NODE_12_219050_217863 or NODE_7_51572_52762

2. 5-Hydroxy-L-tryptophan:2-oxoglutarate aminotransferase, EC 2.6.1.27
   2-Oxoglutarate + 5-Hydroxy-L-tryptophan <=> L-Glutamate + 5-Hydroxyindolepyruvate  (cytosol)
   Genes: NODE_12_219050_217863 or NODE_7_51572_52762

3. L-Tryptophan decarboxy-lyase, EC 4.1.1.105
   H+ + L-Tryptophan => CO2 + Tryptamine  (cytosol)

Genes: NODE_12_219050_217863, NODE_7_51572_52762